Pathway: Microbial metabolism in diverse environments - Calothrix sp. 336/3 (part 1 of 2)
KEGG pathway calh01120
Organism: Calothrix sp. 336/3 (Prokaryotes > Bacteria > Cyanobacteriota > Calothrix)
Genes are placed on KEGG's reference pathway by orthology. The organism may not use every step.
Class: Pathway map

## Reductive pentose phosphate cycle (Calvin cycle) (module M00165, complete in this genome)
Step 1: CO2 + D-Ribulose 1,5-bisphosphate <=> 3-Phospho-D-glycerate. D-Ribulose 1,5-bisphosphate + CO2 + H2O <=> 2 3-Phospho-D-glycerate (R00024, EC 4.1.1.39). Catalysed by ribulose-bisphosphate carboxylase large chain: rbcL (IJ00_07485); ribulose-bisphosphate carboxylase small chain: IJ00_07475.
Step 2: 3-Phospho-D-glycerate <=> 3-Phospho-D-glyceroyl phosphate. ATP + 3-Phospho-D-glycerate <=> ADP + 3-Phospho-D-glyceroyl phosphate (R01512, EC 2.7.2.3). Catalysed by phosphoglycerate kinase: pgk (IJ00_23105).
Step 3: 3-Phospho-D-glyceroyl phosphate <=> D-Glyceraldehyde 3-phosphate. D-Glyceraldehyde 3-phosphate + Orthophosphate + NAD+ <=> 3-Phospho-D-glyceroyl phosphate + NADH + H+ (R01061, EC 1.2.1.12, 1.2.1.59). Catalysed by glyceraldehyde 3-phosphate dehydrogenase (phosphorylating): IJ00_02290; glyceraldehyde-3-phosphate dehydrogenase (NAD(P)+) (phosphorylating): IJ00_23650. Alternatively: D-Glyceraldehyde 3-phosphate + Orthophosphate + NADP+ <=> 3-Phospho-D-glyceroyl phosphate + NADPH + H+ (R01063, EC 1.2.1.59). Catalysed by glyceraldehyde-3-phosphate dehydrogenase (NAD(P)+) (phosphorylating): IJ00_23650.
Step 4: D-Glyceraldehyde 3-phosphate <=> Glycerone phosphate (R01015, EC 5.3.1.1). Catalysed by triosephosphate isomerase (TIM): IJ00_05215.
Step 5: D-Glyceraldehyde 3-phosphate + Glycerone phosphate <=> D-Fructose 1,6-bisphosphate. D-Fructose 1,6-bisphosphate <=> Glycerone phosphate + D-Glyceraldehyde 3-phosphate (R01068, EC 4.1.2.13). Catalysed by fructose-bisphosphate aldolase, class II: IJ00_11305; fructose-bisphosphate aldolase, class I: IJ00_09720.
Step 6: D-Fructose 1,6-bisphosphate <=> D-Fructose 6-phosphate. D-Fructose 1,6-bisphosphate + H2O <=> D-Fructose 6-phosphate + Orthophosphate (R00762, EC 3.1.3.11). Catalysed by fructose-1,6-bisphosphatase I: IJ00_25975; fructose-1,6-bisphosphatase II / sedoheptulose-1,7-bisphosphatase: IJ00_12465.
Step 7: D-Fructose 6-phosphate + D-Glyceraldehyde 3-phosphate <=> D-Erythrose 4-phosphate + D-Xylulose 5-phosphate (R01067, EC 2.2.1.1). Catalysed by transketolase: IJ00_20410.
Step 8: D-Erythrose 4-phosphate + Glycerone phosphate <=> Sedoheptulose 1,7-bisphosphate. Sedoheptulose 1,7-bisphosphate <=> Glycerone phosphate + D-Erythrose 4-phosphate (R01829, EC 4.1.2.13). Catalysed by fructose-bisphosphate aldolase, class II: IJ00_11305; fructose-bisphosphate aldolase, class I: IJ00_09720.
Step 9: From the product of step 7: D-Erythrose 4-phosphate + D-Fructose 6-phosphate <=> Sedoheptulose 7-phosphate + D-Glyceraldehyde 3-phosphate. Sedoheptulose 7-phosphate + D-Glyceraldehyde 3-phosphate <=> D-Erythrose 4-phosphate + D-Fructose 6-phosphate (R08575, EC 2.2.1.2). Catalysed by transaldolase: IJ00_02285.
Step 10: From the product of step 8: Sedoheptulose 1,7-bisphosphate <=> Sedoheptulose 7-phosphate. Sedoheptulose 1,7-bisphosphate + H2O <=> Sedoheptulose 7-phosphate + Orthophosphate (R01845, EC 3.1.3.11, 3.1.3.37). Catalysed by fructose-1,6-bisphosphatase II / sedoheptulose-1,7-bisphosphatase: IJ00_12465.
Step 11: Sedoheptulose 7-phosphate + D-Glyceraldehyde 3-phosphate <=> D-Ribose 5-phosphate + D-Xylulose 5-phosphate (R01641, EC 2.2.1.1). Catalysed by transketolase: IJ00_20410.
Step 12: D-Ribose 5-phosphate <=> D-Ribulose 5-phosphate (R01056, EC 5.3.1.6). Catalysed by ribose 5-phosphate isomerase A: IJ00_14885.
Step 13: From the product of step 11: D-Xylulose 5-phosphate <=> D-Ribulose 5-phosphate. D-Ribulose 5-phosphate <=> D-Xylulose 5-phosphate (R01529, EC 5.1.3.1). Catalysed by ribulose-phosphate 3-epimerase: IJ00_19975.
Step 14: D-Ribulose 5-phosphate <=> D-Ribulose 1,5-bisphosphate. ATP + D-Ribulose 5-phosphate <=> ADP + D-Ribulose 1,5-bisphosphate (R01523, EC 2.7.1.19). Catalysed by phosphoribulokinase: IJ00_23545, IJ00_25585.

## Pentose phosphate pathway (Pentose phosphate cycle) (module M00004, complete in this genome)
Step 1: beta-D-Glucose 6-phosphate <=> D-Glucono-1,5-lactone 6-phosphate. beta-D-Glucose 6-phosphate + NADP+ <=> D-Glucono-1,5-lactone 6-phosphate + NADPH + H+ (R02736, EC 1.1.1.363, 1.1.1.49). Catalysed by glucose-6-phosphate 1-dehydrogenase: IJ00_25980. Alternatively: beta-D-Glucose 6-phosphate + NAD+ <=> D-Glucono-1,5-lactone 6-phosphate + NADH + H+ (R10907, EC 1.1.1.363). Catalysed by glucose-6-phosphate 1-dehydrogenase: IJ00_25980.
Step 2: D-Glucono-1,5-lactone 6-phosphate <=> 6-Phospho-D-gluconate. D-Glucono-1,5-lactone 6-phosphate + H2O <=> 6-Phospho-D-gluconate (R02035, EC 3.1.1.31). Catalysed by 6-phosphogluconolactonase: IJ00_01835.
Step 3: 6-Phospho-D-gluconate <=> D-Ribulose 5-phosphate. 6-Phospho-D-gluconate + NADP+ <=> D-Ribulose 5-phosphate + CO2 + NADPH + H+ (R01528, EC 1.1.1.44). Catalysed by 6-phosphogluconate dehydrogenase: IJ00_04945. Alternatively: 6-Phospho-D-gluconate + NAD+ <=> D-Ribulose 5-phosphate + CO2 + NADH + H+ (R10221, EC 1.1.1.343). Catalysed by 6-phosphogluconate dehydrogenase: IJ00_04945.
Step 4: D-Ribulose 5-phosphate <=> D-Xylulose 5-phosphate. Reaction R01529 (IJ00_19975), as in step 13 of module M00165.
Step 5: From the product of step 3: D-Ribulose 5-phosphate <=> D-Ribose 5-phosphate. Reaction R01056 (IJ00_14885), as in step 12 of module M00165.
Step 6: D-Ribose 5-phosphate + D-Xylulose 5-phosphate <=> Sedoheptulose 7-phosphate + D-Glyceraldehyde 3-phosphate. Reaction R01641 (IJ00_20410), as in step 11 of module M00165.
Step 7: Sedoheptulose 7-phosphate + D-Glyceraldehyde 3-phosphate <=> D-Erythrose 4-phosphate + D-Fructose 6-phosphate. Reaction R08575 (IJ00_02285), as in step 9 of module M00165.
Step 8: D-Erythrose 4-phosphate + D-Xylulose 5-phosphate <=> D-Fructose 6-phosphate + D-Glyceraldehyde 3-phosphate. Reaction R01067 (IJ00_20410), as in step 7 of module M00165.
Step 9: D-Fructose 6-phosphate <=> alpha-D-Glucose 6-phosphate. alpha-D-Glucose 6-phosphate <=> D-Fructose 6-phosphate (R13199, EC 5.3.1.9). Catalysed by glucose-6-phosphate isomerase: pgi (IJ00_12515).
Step 10: alpha-D-Glucose 6-phosphate <=> beta-D-Glucose 6-phosphate (R02739, EC 5.3.1.9). Catalysed by glucose-6-phosphate isomerase: pgi.

## Assimilatory nitrate reduction, nitrate => ammonia (module M00531, complete in this genome)
Step 1: Nitrate <=> Nitrite. Nitrite + H2O + 2 Oxidized ferredoxin <=> Nitrate + 2 Reduced ferredoxin (R00791, EC 1.7.7.2). Catalysed by ferredoxin-nitrate reductase: IJ00_18205.
Step 2: Nitrite <=> Ammonia. Ammonia + 2 H2O + 6 Oxidized ferredoxin <=> Nitrite + 6 Reduced ferredoxin + 6 H+ (R00790, EC 1.7.7.1). Catalysed by ferredoxin-nitrite reductase: nirA (IJ00_18230), IJ00_25400.

## CAM (Crassulacean acid metabolism), dark (module M00168, complete in this genome)
Step 1: Phosphoenolpyruvate + CO2 <=> Oxaloacetate. Orthophosphate + Oxaloacetate <=> H2O + Phosphoenolpyruvate + CO2 (R00345, EC 4.1.1.31). Catalysed by phosphoenolpyruvate carboxylase: IJ00_03835.
Step 2: Oxaloacetate <=> (S)-Malate. (S)-Malate + NAD+ <=> Oxaloacetate + NADH + H+ (R00342, EC 1.1.1.37). Catalysed by malate dehydrogenase: IJ00_19110.

## Reductive citrate cycle (Arnon-Buchanan cycle) (module M00173, partly present)
Step 1: Acetyl-CoA <=> Pyruvate. 2 Reduced ferredoxin + Acetyl-CoA + CO2 + 2 H+ <=> 2 Oxidized ferredoxin + Pyruvate + CoA (R01196, EC 1.2.7.1). Catalysed by pyruvate-ferredoxin/flavodoxin oxidoreductase: IJ00_26200. Alternatively: Pyruvate + CoA + Oxidized flavodoxin <=> Acetyl-CoA + CO2 + Reduced flavodoxin (R10866, EC 1.2.8.1). Catalysed by pyruvate-ferredoxin/flavodoxin oxidoreductase: IJ00_26200.
Step 2: Pyruvate <=> Phosphoenolpyruvate. ATP + Pyruvate + H2O <=> AMP + Phosphoenolpyruvate + Orthophosphate (R00199, EC 2.7.9.2). Catalysed by pyruvate, water dikinase: IJ00_00875, IJ00_21160, IJ00_21305.
Step 3: Phosphoenolpyruvate <=> Oxaloacetate. Reaction R00345 (IJ00_03835), as in step 1 of module M00168.
Step 4: Oxaloacetate <=> (S)-Malate. Reaction R00342 (IJ00_19110), as in step 2 of module M00168.
Step 5: (S)-Malate <=> Fumarate. Reaction R01082. No gene is listed for this step.
Step 6: Fumarate <=> Succinate. Quinone + Succinate <=> Hydroquinone + Fumarate (R02164, EC 1.3.5.1). Catalysed by succinate dehydrogenase flavoprotein subunit: IJ00_16265; succinate dehydrogenase iron-sulfur subunit: IJ00_15025; succinate dehydrogenase cytochrome b subunit: IJ00_20425.
Step 7: Succinate <=> Succinyl-CoA. ATP + Succinate + CoA <=> ADP + Orthophosphate + Succinyl-CoA (R00405, EC 6.2.1.5). Catalysed by succinyl-CoA synthetase alpha subunit: IJ00_01405; succinyl-CoA synthetase beta subunit: IJ00_01410.
Step 8: Succinyl-CoA <=> 2-Oxoglutarate. Reaction R01197. No gene is listed for this step.
Step 9: 2-Oxoglutarate <=> Isocitrate. Isocitrate + NADP+ <=> 2-Oxoglutarate + CO2 + NADPH + H+ (R00267, EC 1.1.1.42). Catalysed by isocitrate dehydrogenase: IJ00_20645.
Step 10: Isocitrate <=> cis-Aconitate. Isocitrate <=> cis-Aconitate + H2O (R01900, EC 4.2.1.3). Catalysed by aconitate hydratase 2 / 2-methylisocitrate dehydratase: IJ00_21065.
Step 11: cis-Aconitate <=> Citrate. Citrate <=> cis-Aconitate + H2O (R01325, EC 4.2.1.3). Catalysed by aconitate hydratase 2 / 2-methylisocitrate dehydratase: IJ00_21065.
Step 12: Citrate <=> (3S)-Citryl-CoA. Reaction R01322. No gene is listed for this step.
Step 13: (3S)-Citryl-CoA <=> Oxaloacetate + Acetyl-CoA. Reaction R00354. No gene is listed for this step.

## Formaldehyde assimilation, serine pathway (module M00346, partly present)
Step 1: Glycine <=> L-Serine. 5,10-Methylenetetrahydrofolate + Glycine + H2O <=> Tetrahydrofolate + L-Serine (R00945, EC 2.1.2.1). Catalysed by glycine hydroxymethyltransferase: glyA (IJ00_17045).
Step 2: L-Serine <=> Hydroxypyruvate. L-Serine + Glyoxylate <=> Hydroxypyruvate + Glycine (R00588, EC 2.6.1.45). Catalysed by alanine-glyoxylate transaminase / serine-glyoxylate transaminase / serine-pyruvate transaminase: IJ00_23560.
Step 3: Hydroxypyruvate <=> D-Glycerate. Reaction R01388. No gene is listed for this step.
Step 4: D-Glycerate <=> 2-Phospho-D-glycerate. Reaction R08572. No gene is listed for this step.
Step 5: 2-Phospho-D-glycerate <=> Phosphoenolpyruvate. 2-Phospho-D-glycerate <=> Phosphoenolpyruvate + H2O (R00658, EC 4.2.1.11). Catalysed by enolase 1/2/3: eno (IJ00_25340).
Step 6: Phosphoenolpyruvate <=> Oxaloacetate. Reaction R00345 (IJ00_03835), as in step 1 of module M00168.
Step 7: Oxaloacetate <=> (S)-Malate. Reaction R00342 (IJ00_19110), as in step 2 of module M00168.
Step 8: (S)-Malate <=> L-Malyl-CoA. Reaction R01256. No gene is listed for this step.
Step 9: L-Malyl-CoA <=> Glyoxylate. Reaction R00473. No gene is listed for this step.
Step 10: Glyoxylate <=> Glycine. Reaction R00588 (IJ00_23560), as in step 2 of module M00346.

## Ectoine biosynthesis, aspartate => ectoine (module M00033, partly present)
Step 1: L-Aspartate <=> 4-Phospho-L-aspartate. ATP + L-Aspartate <=> ADP + 4-Phospho-L-aspartate (R00480, EC 2.7.2.4). Catalysed by aspartate kinase: IJ00_05735.
Step 2: 4-Phospho-L-aspartate <=> L-Aspartate 4-semialdehyde. L-Aspartate 4-semialdehyde + Orthophosphate + NADP+ <=> 4-Phospho-L-aspartate + NADPH + H+ (R02291, EC 1.2.1.11). Catalysed by aspartate-semialdehyde dehydrogenase: IJ00_11630.
Step 3: L-Aspartate 4-semialdehyde <=> L-2,4-Diaminobutanoate. L-Glutamate + L-Aspartate 4-semialdehyde <=> 2-Oxoglutarate + L-2,4-Diaminobutanoate (R06977, EC 2.6.1.76). Catalysed by diaminobutyrate-2-oxoglutarate transaminase: IJ00_10290.
Step 4: L-2,4-Diaminobutanoate <=> N(gamma)-Acetyldiaminobutyrate. Reaction R06978. No gene is listed for this step.
Step 5: N(gamma)-Acetyldiaminobutyrate <=> Ectoine. Reaction R06979. No gene is listed for this step.

## Assimilatory sulfate reduction, sulfate => H2S (module M00176, partly present)
Step 1: Sulfate <=> Adenylyl sulfate. ATP + Sulfate <=> Diphosphate + Adenylyl sulfate (R00529, EC 2.7.7.4). Catalysed by sulfate adenylyltransferase: sat (IJ00_17400).
Step 2: Adenylyl sulfate <=> 3'-Phosphoadenylyl sulfate. Reaction R00509. No gene is listed for this step.
Step 3: 3'-Phosphoadenylyl sulfate <=> Sulfite. Thioredoxin + 3'-Phosphoadenylyl sulfate <=> Thioredoxin disulfide + Sulfite + Adenosine 3',5'-bisphosphate (R02021, EC 1.8.4.8). Catalysed by phosphoadenosine phosphosulfate reductase: IJ00_11110.
Step 4: Sulfite <=> Hydrogen sulfide. Hydrogen sulfide + 6 Oxidized ferredoxin + 3 H2O <=> Sulfite + 6 Reduced ferredoxin + 6 H+ (R00859, EC 1.8.7.1). Catalysed by sulfite reductase (ferredoxin): IJ00_17895.

## Further reactions
* Acetyl-CoA <=> Malonyl-CoA. ATP + Acetyl-CoA + HCO3- <=> ADP + Orthophosphate + Malonyl-CoA (R00742, EC 6.4.1.2). Catalysed by acetyl-CoA carboxylase, biotin carboxylase subunit: IJ00_15055; acetyl-CoA carboxylase carboxyl transferase subunit alpha: IJ00_07400; acetyl-CoA carboxylase carboxyl transferase subunit beta: IJ00_19045; acetyl-CoA carboxylase biotin carboxyl carrier protein: IJ00_24290.
* 2-Hydroxymuconate <=> gamma-Oxalocrotonate (R03966, EC 5.3.2.6). Catalysed by 4-oxalocrotonate tautomerase: IJ00_22980.
* Acetaldehyde <=> Acetyl-CoA. Acetaldehyde + CoA + NAD+ <=> Acetyl-CoA + NADH + H+ (R00228, EC 1.2.1.10). Catalysed by acetaldehyde dehydrogenase / alcohol dehydrogenase: IJ00_03910.
* 2-Hydroxy-5-methyl-cis,cis-muconate <=> 2-Oxo-5-methyl-cis-muconate (R05389, EC 5.3.2.6). Catalysed by 4-oxalocrotonate tautomerase: IJ00_22980.
* Oxaloacetate + Acetyl-CoA <=> Citrate. Citrate + CoA <=> Acetyl-CoA + H2O + Oxaloacetate (R00351, EC 2.3.3.5). Catalysed by 2-methylcitrate synthase: IJ00_17700.
* Isocitrate <=> Oxalosuccinate. Isocitrate + NADP+ <=> Oxalosuccinate + NADPH + H+ (R01899, EC 1.1.1.42). Catalysed by isocitrate dehydrogenase: IJ00_20645.
* Oxalosuccinate <=> 2-Oxoglutarate. Oxalosuccinate <=> 2-Oxoglutarate + CO2 (R00268, EC 1.1.1.42). Catalysed by isocitrate dehydrogenase: IJ00_20645.
* 2-Oxoglutarate <=> L-Glutamate. L-Glutamate + NADP+ + H2O <=> 2-Oxoglutarate + Ammonia + NADPH + H+ (R00248, EC 1.4.1.3). Catalysed by glutamate dehydrogenase (NAD(P)+): IJ00_22535.
* 5-Oxopentanoate <=> Glutarate. 5-Oxopentanoate + NAD+ + H2O <=> Glutarate + NADH + H+ (R02401, EC 1.2.1.20). Catalysed by succinate-semialdehyde dehydrogenase / glutarate-semialdehyde dehydrogenase: IJ00_23915.
* (S)-2-Hydroxyglutarate <=> 2-Oxoglutarate. (S)-2-Hydroxyglutarate + Quinone <=> 2-Oxoglutarate + Hydroquinone (R12217, EC 1.1.5.13). Catalysed by (S)-2-hydroxyglutarate dehydrogenase: IJ00_20130.
* Acetate <=> Acetyl phosphate. ATP + Acetate <=> ADP + Acetyl phosphate (R00315, EC 2.7.2.1). Catalysed by acetate kinase: IJ00_23515.
* Acetate <=> Acetyl-CoA. ATP + Acetate + CoA <=> AMP + Diphosphate + Acetyl-CoA (R00235, EC 6.2.1.1). Catalysed by acetyl-CoA synthetase: IJ00_01885.
* 10-Formyltetrahydrofolate <=> 5,10-Methenyltetrahydrofolate. 5,10-Methenyltetrahydrofolate + H2O <=> 10-Formyltetrahydrofolate + H+ (R01655, EC 3.5.4.9). Catalysed by methylenetetrahydrofolate dehydrogenase (NADP+) / methenyltetrahydrofolate cyclohydrolase: IJ00_24535.
* 5,10-Methenyltetrahydrofolate <=> 5,10-Methylenetetrahydrofolate. 5,10-Methylenetetrahydrofolate + NADP+ <=> 5,10-Methenyltetrahydrofolate + NADPH (R01220, EC 1.5.1.5). Catalysed by methylenetetrahydrofolate dehydrogenase (NADP+) / methenyltetrahydrofolate cyclohydrolase: IJ00_24535.
* 5,10-Methylenetetrahydrofolate <=> 5-Methyltetrahydrofolate. 5-Methyltetrahydrofolate + NAD+ <=> 5,10-Methylenetetrahydrofolate + NADH + H+ (R07168, EC 1.5.1.54). Catalysed by methylenetetrahydrofolate reductase (NADH): IJ00_23150.
* 5-Amino-6-(1-D-ribitylamino)uracil <=> 5-Amino-5-(4-hydroxybenzyl)-6-(D-ribitylimino)-5,6-dihydrouracil. 5-Amino-6-(1-D-ribitylamino)uracil + L-Tyrosine + S-Adenosyl-L-methionine <=> 5-Amino-5-(4-hydroxybenzyl)-6-(D-ribitylimino)-5,6-dihydrouracil + Iminoglycine + L-Methionine + 5'-Deoxyadenosine (R12161, EC 2.5.1.147). Catalysed by 5-amino-6-(D-ribitylamino)uracil---L-tyrosine 4-hydroxyphenyl transferase: IJ00_17760.
* 5-Amino-5-(4-hydroxybenzyl)-6-(D-ribitylimino)-5,6-dihydrouracil <=> 7,8-Didemethyl-8-hydroxy-5-deazariboflavin. 5-Amino-5-(4-hydroxybenzyl)-6-(D-ribitylimino)-5,6-dihydrouracil + S-Adenosyl-L-methionine <=> 7,8-Didemethyl-8-hydroxy-5-deazariboflavin + Ammonia + L-Methionine + 5'-Deoxyadenosine (R12162, EC 4.3.1.32). Catalysed by 7,8-didemethyl-8-hydroxy-5-deazariboflavin synthase: IJ00_16040.
* (2R)-O-Phospho-3-sulfolactate <=> (2R)-3-Sulfolactate. (2R)-O-Phospho-3-sulfolactate + H2O <=> (2R)-3-Sulfolactate + Orthophosphate (R05789, EC 3.1.3.71). Catalysed by 2-phosphosulfolactate phosphatase: IJ00_05475, IJ00_09110.
* (2R)-3-Sulfolactate <=> 3-Sulfopyruvate. (2R)-3-Sulfolactate + NAD+ <=> 3-Sulfopyruvate + NADH + H+ (R07136, EC 1.1.1.37). Catalysed by malate dehydrogenase: IJ00_19110.
* 2-Dehydro-3-deoxy-6-phospho-D-gluconate <=> Pyruvate + D-Glyceraldehyde 3-phosphate. 2-Dehydro-3-deoxy-6-phospho-D-gluconate <=> D-Glyceraldehyde 3-phosphate + Pyruvate (R05605, EC 4.1.2.14). Catalysed by 2-dehydro-3-deoxyphosphogluconate aldolase / (4S)-4-hydroxy-2-oxoglutarate aldolase: IJ00_19130.
* D-Fructose 6-phosphate <=> D-Fructose 1,6-bisphosphate. ATP + D-Fructose 6-phosphate <=> ADP + D-Fructose 1,6-bisphosphate (R00756, EC 2.7.1.11). Catalysed by ATP-dependent phosphofructokinase / diphosphate-dependent phosphofructokinase: IJ00_03935.
* (Z)-But-2-ene-1,2,3-tricarboxylate <=> (2S,3R)-3-Hydroxybutane-1,2,3-tricarboxylate. (2S,3R)-3-Hydroxybutane-1,2,3-tricarboxylate <=> (Z)-But-2-ene-1,2,3-tricarboxylate + H2O (R04425, EC 4.2.1.99). Catalysed by aconitate hydratase 2 / 2-methylisocitrate dehydratase: IJ00_21065.
* Acetaldehyde <=> Acetate. Acetaldehyde + NAD+ + H2O <=> Acetate + NADH + H+ (R00710, EC 1.2.1.3). Catalysed by aldehyde dehydrogenase (NAD+): IJ00_11675.
* Acetylene <=> Ethylene. Acetylene + Reduced ferredoxin + 2 H+ + ATP + H2O <=> Ethylene + Oxidized ferredoxin + ADP + Orthophosphate (R05496, EC 1.18.6.1). Catalysed by nitrogenase molybdenum-iron protein alpha chain: IJ00_24985; nitrogenase iron protein NifH: nifH (IJ00_16475), nifH (IJ00_24990); nitrogenase molybdenum-iron protein beta chain: IJ00_24980.
* Glycolate <=> Glyoxylate. Glycolate + Oxygen <=> Glyoxylate + Hydrogen peroxide (R00475, EC 1.1.3.15). Catalysed by glycolate dehydrogenase FAD-linked subunit: IJ00_14710; glycolate dehydrogenase FAD-binding subunit: IJ00_22735; glycolate dehydrogenase iron-sulfur subunit: IJ00_22730.
* Glycolate <=> Glyoxylate. Glycolate + Acceptor <=> Glyoxylate + Reduced acceptor (R00476, EC 1.1.99.14). Catalysed by glycolate dehydrogenase FAD-linked subunit: IJ00_14710; glycolate dehydrogenase FAD-binding subunit: IJ00_22735; glycolate dehydrogenase iron-sulfur subunit: IJ00_22730.
* Pyruvate <=> Phosphoenolpyruvate. ATP + Pyruvate <=> ADP + Phosphoenolpyruvate (R00200, EC 2.7.1.40). Catalysed by pyruvate kinase: IJ00_14220, IJ00_25795.
* Pyruvate <=> Acetyl-CoA. Pyruvate + CoA + NAD+ <=> Acetyl-CoA + CO2 + NADH + H+ (R00209, EC 1.2.1.104). Catalysed by pyruvate dehydrogenase E1 component subunit alpha: IJ00_11320; pyruvate dehydrogenase E1 component subunit beta: IJ00_21595; dihydrolipoyl dehydrogenase: IJ00_25475; pyruvate dehydrogenase E2 component (dihydrolipoyllysine-residue acetyltransferase): IJ00_15835.
* Pyruvate <=> Acetyl-CoA. Acetyl-CoA + Formate <=> CoA + Pyruvate (R00212, EC 2.3.1.54). Catalysed by formate C-acetyltransferase: IJ00_03875.
* Pyruvate + Succinate semialdehyde <=> 2,4-Dihydroxyhept-2-enedioate. Succinate semialdehyde + Pyruvate <=> 2,4-Dihydroxyhept-2-enedioate (R01647, EC 4.1.2.52). Catalysed by 4-hydroxy-2-oxoheptanedioate aldolase: IJ00_01525.
